One subsystem of Lactobacillus parabuchneri strain FAM21838 (Tjmoutinho/Lactobacillus), a genome-scale metabolic model of Lentilactobacillus parabuchneri: 13 reactions and 4 genes.
The model file names no subsystems; reactions are grouped by the subsystem or pathway that their identifiers have in BiGG, VMH, KEGG or MetaCyc, so a group may be only a fragment of its pathway.

1. (S)-3-Hydroxyhexadecanoyl-CoA:NAD+ oxidoreductase, EC 1.1.1.211, 1.1.1.35
   NAD + (S)-3-Hydroxyhexadecanoyl-CoA <-> NADH + H+ + 3-Oxopalmitoyl-CoA  (cytosol)
   Genes: (152331_._18_._peg_._1761 or 152331_._18_._peg_._823 or 152331_._18_._peg_._948) or (152331_._18_._peg_._1761 or 152331_._18_._peg_._823 or 152331_._18_._peg_._948)

2. myristoyl-CoA:acetylCoA C-myristoyltransferase, EC 2.3.1.155, 2.3.1.16
   Acetyl-CoA + Myristoyl-CoA <-> CoA + 3-Oxopalmitoyl-CoA  (cytosol)
   Genes: 152331_._18_._peg_._1074

3. Hexanoyl-CoA:acetyl-CoA C-acyltransferase, EC 2.3.1.16
   Acetyl-CoA + Hexanoyl-CoA <-> CoA + 3-Oxooctanoyl-CoA  (cytosol)
   Genes: 152331_._18_._peg_._1074

4. (S)-Hydroxyoctanoyl-CoA:NAD+ oxidoreductase, EC 1.1.1.211, 1.1.1.35
   NAD + (S)-Hydroxyoctanoyl-CoA <-> NADH + H+ + 3-Oxooctanoyl-CoA  (cytosol)
   Genes: (152331_._18_._peg_._1761 or 152331_._18_._peg_._823 or 152331_._18_._peg_._948) or (152331_._18_._peg_._1761 or 152331_._18_._peg_._823 or 152331_._18_._peg_._948)

5. (S)-3-Hydroxytetradecanoyl-CoA:NAD+ oxidoreductase, EC 1.1.1.211, 1.1.1.35
   NAD + (S)-3-Hydroxytetradecanoyl-CoA <-> NADH + H+ + 3-Oxotetradecanoyl-CoA  (cytosol)
   Genes: (152331_._18_._peg_._1761 or 152331_._18_._peg_._823 or 152331_._18_._peg_._948) or (152331_._18_._peg_._1761 or 152331_._18_._peg_._823 or 152331_._18_._peg_._948)

6. Lauroyl-CoA:acetyl-CoA C-acyltransferase, EC 2.3.1.16
   Acetyl-CoA + Lauroyl-CoA <-> CoA + 3-Oxotetradecanoyl-CoA  (cytosol)
   Genes: 152331_._18_._peg_._1074

7. (S)-Hydroxydecanoyl-CoA:NAD+ oxidoreductase, EC 1.1.1.211, 1.1.1.35
   NAD + (S)-Hydroxydecanoyl-CoA <-> NADH + H+ + 3-Oxodecanoyl-CoA  (cytosol)
   Genes: (152331_._18_._peg_._1761 or 152331_._18_._peg_._823 or 152331_._18_._peg_._948) or (152331_._18_._peg_._1761 or 152331_._18_._peg_._823 or 152331_._18_._peg_._948)

8. Octanoyl-CoA:acetyl-CoA C-acyltransferase, EC 2.3.1.16
   Acetyl-CoA + Octanoyl-CoA <-> CoA + 3-Oxodecanoyl-CoA  (cytosol)
   Genes: 152331_._18_._peg_._1074

9. Decanoyl-CoA:acetyl-CoA C-acyltransferase, EC 2.3.1.16
   Acetyl-CoA + Decanoyl-CoA <-> CoA + 3-Oxododecanoyl-CoA  (cytosol)
   Genes: 152331_._18_._peg_._1074

10. (S)-3-Hydroxydodecanoyl-CoA:NAD+ oxidoreductase, EC 1.1.1.211, 1.1.1.35
   NAD + (S)-3-Hydroxydodecanoyl-CoA <-> NADH + H+ + 3-Oxododecanoyl-CoA  (cytosol)
   Genes: (152331_._18_._peg_._1761 or 152331_._18_._peg_._823 or 152331_._18_._peg_._948) or (152331_._18_._peg_._1761 or 152331_._18_._peg_._823 or 152331_._18_._peg_._948)

11. (3S)-3-Hydroxyacyl-CoA:NAD+ oxidoreductase, EC 1.1.1.-, 1.1.1.211, 1.1.1.35
   NAD + (S)-3-Hydroxyacyl-CoA <-> NADH + H+ + 3-Oxoacyl-CoA  (cytosol)
   Genes: 152331_._18_._peg_._1761 or 152331_._18_._peg_._823 or 152331_._18_._peg_._948

12. (S)-Hydroxyhexanoyl-CoA:NAD+ oxidoreductase, EC 1.1.1.211, 1.1.1.35
   NAD + (S)-Hydroxyhexanoyl-CoA <-> NADH + H+ + 3-Oxohexanoyl-CoA  (cytosol)
   Genes: (152331_._18_._peg_._1761 or 152331_._18_._peg_._823 or 152331_._18_._peg_._948) or (152331_._18_._peg_._1761 or 152331_._18_._peg_._823 or 152331_._18_._peg_._948)

13. butanoyl-CoA:acetyl-CoA C-butanoyltransferase, EC 2.3.1.16, 2.3.1.9
   Acetyl-CoA + Butyryl-CoA <-> CoA + 3-Oxohexanoyl-CoA  (cytosol)
   Genes: 152331_._18_._peg_._1074 or 152331_._18_._peg_._1074

Subsystem: Fatty acid elongation